Cell wall biosynthesis in Finegoldia magna SY403409CC001050417
Subsystem of AGORA2 Finegoldia magna SY403409CC001050417, a genome-scale metabolic model of Finegoldia magna SY403409CC001050417, version 2.01. It holds 25 reactions and 14 genes.

1. CDP-glycerol polyglycerophosphate glycerophosphotransferase (CDPGLYCGPT)
   N-Acetyl-beta-D-mannosaminyl-1,4-N-acetyl-D- glucosaminyldiphosphoundecaprenol + 45 CDPglycerol ⇌ 45 CMP + 45 H+ + Prenol-45n teichoic acid  (cytosol)

2. D-alanine-polyphosphoribitol ligase (ALAPGPL)
   45 D-alanine + 45 ATP + Prenol-45n teichoic acid → 45 AMP + 45 H2O + 45 Diphosphate + Prenol-45n teichoic acid-alanine substituted  (cytosol)

3. Teichoic acid D-alanine substituted export (TECAAE)
   Peptidoglycan polymer (n-1 subunits) + Prenol-45n teichoic acid-alanine substituted ⇌ glycerol teichoic acid (n=45), linked, D-ala substituted + Undecaprenyl phosphate  (cytosol)
   Genes: unknown gene and HMPREF9489_RS04260

4. UDP-N-acetylglucosamine:undecaprenylphosphate N-acetylglucosamine -1-phosphate transferase (ACGAMT), EC 2.7.8.33
   UDP-N-acetyl-alpha-D-glucosamine(2-) + Undecaprenyl phosphate → UMP + Undecaprenyl diphospho N-acetyl-glucosamine  (cytosol)

5. Minor teichoic acid synthesis (n=30) (TECA4S)
   H2O + 30 UDP-N-acetyl-D-galactosamine(2-) + 30 UDPglucose ⇌ minor teichoic acid (acetylgalactosamine glucose phosphate, n=30) + 30 UDP + 30 UMP  (cytosol)

6. phospho-N-acetylmuramoyl-pentapeptide-transferase (gamma-glutamate) (PAPPT2), EC 2.7.8.13
   UDP-N-acetylmuramoyl-L-alanyl-gamma-D-glutamyl-L-lysyl-D-alanyl-D-alanine + Undecaprenyl phosphate → Undecaprenyl-diphospho-N-acetylmuramoyl-L-alanyl-gamma-D-glutamyl-L-lysyl-D-alanyl-D-alanine + UMP  (cytosol)
   Genes: HMPREF9489_RS08840

7. UDP-N-acetylglucosamine-N-acetylmuramyl-(pentapeptide)pyrophosphoryl-undecaprenol N-acetylglucosamine transferase (UAGPT2), EC 2.4.1.227
   Undecaprenyl-diphospho-N-acetylmuramoyl-L-alanyl-gamma-D-glutamyl-L-lysyl-D-alanyl-D-alanine + UDP-N-acetyl-alpha-D-glucosamine(2-) → H+ + Undecaprenyl-diphospho-N-acetylmuramoyl-(N-acetylglucosamine)-L-alanyl-gamma-D-glutamyl-L-lysyl-D-alanyl-D-alanine + UDP  (cytosol)
   Genes: HMPREF9489_RS08825

8. phospho-N-acetylmuramoyl-pentapeptide-transferase (meso-2,6-diaminopimelate) (PAPPT3), EC 2.7.8.13
   Undecaprenyl phosphate + UDP-N-acetylmuramoyl-L-alanyl-D-glutamyl-meso-2,6-diaminopimeloyl-D-alanyl-D-alanine → Undecaprenyl-diphospho-N-acetylmuramoyl-L-alanyl-D-glutamyl-meso-2,6-diaminopimeloyl-D-alanyl-D-alanine + UMP  (cytosol)
   Genes: HMPREF9489_RS08840

9. UDP-N-acetylglucosamine-N-acetylmuramyl-(pentapeptide)pyrophosphoryl-undecaprenol N-acetylglucosamine transferase (UAGPT3), EC 2.4.1.227
   UDP-N-acetyl-alpha-D-glucosamine(2-) + Undecaprenyl-diphospho-N-acetylmuramoyl-L-alanyl-D-glutamyl-meso-2,6-diaminopimeloyl-D-alanyl-D-alanine → H+ + Undecaprenyl-diphospho-N-acetylmuramoyl-(N-acetylglucosamine)-L-ala-D-glu-meso-2,6-diaminopimeloyl-D-ala-D-ala + UDP  (cytosol)
   Genes: HMPREF9489_RS08825

10. Peptidoglycan subunit synthesis (PEPGLY)
   Peptidoglycan polymer (n-1 subunits) + H+ + Undecaprenyl-diphospho-N-acetylmuramoyl-(N-acetylglucosamine)-L-ala-D-glu-meso-2,6-diaminopimeloyl-D-ala-D-ala → Peptidoglycan polymer (n subunits) + CO2 + Undecaprenyl diphosphate  (cytosol)
   Genes: HMPREF9489_RS01430 or HMPREF9489_RS06350

11. undecaprenyl-diphosphatase (UDCPDP), EC 3.6.1.27
   H2O + Undecaprenyl diphosphate → H+ + phosphate + Undecaprenyl phosphate  (cytosol)
   Genes: HMPREF9489_RS04620

12. Teichoic acid glucose substituted export (TECAGE)
   Peptidoglycan polymer (n-1 subunits) + Prenol-45n teichoic acid-glucose substituted ⇌ glycerol teichoic acid (n=45), linked, glucose substituted + Undecaprenyl phosphate  (cytosol)
   Genes: HMPREF9489_RS04260 and unknown gene

13. Teichoic acid unsubstituted export (TECAUE)
   Peptidoglycan polymer (n-1 subunits) + Prenol-45n teichoic acid ⇌ glycerol teichoic acid (n=45), linked, unsubstituted + Undecaprenyl phosphate  (cytosol)
   Genes: unknown gene and HMPREF9489_RS04260

14. Polyglycerol-phosphate alpha-glucosyltransferase (PGPGT)
   Prenol-45n teichoic acid + 45 UDPglucose ⇌ 45 H+ + Prenol-45n teichoic acid-glucose substituted + 45 UDP  (cytosol)

15. glucosamine-1-phosphate N-acetyltransferase (G1PACT), EC 2.3.1.157
   Acetyl-CoA + D-Glucosamine 1-phosphate → N-Acetyl-D-glucosamine 1-phosphate + CoA + H+  (cytosol)
   Genes: 866779.4.608_5_4.peg

16. Hexadecanoyl(palmitoyl)-glycerol-3-phosphate O-acyltransferase (HDG3PACT)
   Glycerol 3-phosphate + fa6coa,Iso-C16:0 CoA Isohexadecanoyl-CoA ⇌ 1-hexadecanoyl-sn-glycerol 3-phosphate + CoA  (cytosol)
   Genes: HMPREF9489_RS06805 and HMPREF9489_RS06790

17. phosphoglucosamine mutase (PGAMT), EC 5.4.2.10
   D-Glucosamine 1-phosphate ⇌ D-Glucosamine 6-phosphate  (cytosol)
   Genes: 866779.4.1875_3.peg

18. Stearoyl-glycerol-3-phosphate O-acyltransferase (SGAT)
   Glycerol 3-phosphate + Stearoyl-CoA (n-C18:0CoA) → 1-octadecanoyl-sn-glycerol 3-phosphate + CoA  (cytosol)
   Genes: HMPREF9489_RS06805 and HMPREF9489_RS06790

19. Tetradecanoyl-CoA(myristoyl)-glycerol-3-phosphate O-acyltransferase (TDG3PACT)
   Glycerol 3-phosphate + Tetradecanoyl-CoA (n-C14:0CoA) ⇌ 1-tetradecanoyl-sn-glycerol 3-phosphate + CoA  (cytosol)
   Genes: HMPREF9489_RS06805 and HMPREF9489_RS06790

20. UDP-N-acetylenolpyruvoylglucosamine reductase (UAPGR), EC 1.1.1.158
   H+ + NADPH + UDP-N-acetyl-3-O-(1-carboxyvinyl)-D-glucosamine → NADP+ + UDP-N-acetylmuramate  (cytosol)
   Genes: HMPREF9489_RS07650

21. UDP-N-acetylmuramoyl-L-alanine synthetase (UAMAS), EC 6.3.2.8
   L-alanine + ATP + UDP-N-acetylmuramate → ADP + H+ + phosphate + UDP-N-acetylmuramoyl-L-alanine  (cytosol)
   Genes: HMPREF9489_RS03310

22. UDP-N-acetylmuramoyl-L-alanyl-D-glutamate synthetase (UAMAGS), EC 6.3.2.9
   ATP + D-Glutamate + UDP-N-acetylmuramoyl-L-alanine → ADP + H+ + phosphate + UDP-N-acetylmuramoyl-L-alanyl-D-glutamate  (cytosol)
   Genes: HMPREF9489_RS08835

23. UDP-N-acetylmuramoyl-L-alanyl-D-glutamyl-meso-2,6-diaminopimelate synthetase (UAAGDS), EC 6.3.2.13
   meso-2,6-Diaminoheptanedioate + ATP + UDP-N-acetylmuramoyl-L-alanyl-D-glutamate → ADP + H+ + phosphate + UDP-N-acetylmuramoyl-L-alanyl-D-gamma-glutamyl-meso-2,6-diaminopimelate  (cytosol)

24. UDP-N-acetylmuramoyl-L-alanyl-D-glutamyl-meso-2,6-diaminopimeloyl-D-alanyl-D-alanine synthetase (UGMDDS), EC 6.3.2.15
   D-Alanyl-D-alanine + ATP + UDP-N-acetylmuramoyl-L-alanyl-D-gamma-glutamyl-meso-2,6-diaminopimelate → ADP + H+ + phosphate + UDP-N-acetylmuramoyl-L-alanyl-D-glutamyl-meso-2,6-diaminopimeloyl-D-alanyl-D-alanine  (cytosol)

25. Undecaprenyl diphosphate synthase (UDCPDPS), EC 2.5.1.31
   Farnesyl diphosphate + 8 Isopentenyl diphosphate → 8 Diphosphate + Undecaprenyl diphosphate  (cytosol)
   Genes: HMPREF9489_RS05485

Genes: 866779.4.608_5_4.peg, HMPREF9489_RS06805, HMPREF9489_RS06790, HMPREF9489_RS08840, HMPREF9489_RS01430, HMPREF9489_RS06350, 866779.4.1875_3.peg, HMPREF9489_RS04260, HMPREF9489_RS08825, HMPREF9489_RS08835, HMPREF9489_RS03310, HMPREF9489_RS07650, HMPREF9489_RS04620, HMPREF9489_RS05485